Cardiolipin Biosynthesis CL(18:2(9Z,12Z)/20:5(5Z,8Z,11Z,14Z,17Z)/18:4(6Z,9Z,12Z,15Z)/22:5(7Z,10Z,13Z,16Z,19Z)) (PW302136)

Organism: Mus musculus
Category: Metabolic
Propagated by homology from PW220088

Summary:
Cardiolipin (CL) is an important component of the inner mitochondrial membrane where it constitutes about 20% of the total lipid composition. It is essential for the optimal function of numerous enzymes that are involved in mitochondrial energy metabolism (Wikipedia). Cardiolipin biosynthesis occurs mainly in the mitochondria, but there also exists an alternative synthesis route for CDP-diacylglycerol that takes place in the endoplasmic reticulum. This second route may supplement this pathway. All membrane-localized enzymes are coloured dark green in the image. First, dihydroxyacetone phosphate (or glycerone phosphate) from glycolysis is used by the cytosolic enzyme glycerol-3-phosphate dehydrogenase [NAD(+)] to synthesize sn-glycerol 3-phosphate. Second, the mitochondrial outer membrane enzyme glycerol-3-phosphate acyltransferase esterifies an acyl-group to the sn-1 position of sn-glycerol 3-phosphate to form 1-acyl-sn-glycerol 3-phosphate (lysophosphatidic acid or LPA). Third, the enzyme 1-acyl-sn-glycerol-3-phosphate acyltransferase converts LPA into phosphatidic acid (PA or 1,2-diacyl-sn-glycerol 3-phosphate) by esterifying an acyl-group to the sn-2 position of the glycerol backbone. PA is then transferred to the inner mitochondrial membrane to continue cardiolipin synthesis. Fourth, magnesium-dependent phosphatidate cytidylyltransferase catalyzes the conversion of PA into CDP-diacylglycerol. Fifth, CDP-diacylglycerol--glycerol-3-phosphate 3-phosphatidyltransferase synthesizes phosphatidylglycerophosphate (PGP). Sixth, phosphatidylglycerophosphatase and protein-tyrosine phosphatase dephosphorylates PGP to form phosphatidylglycerol (PG). Last, cardiolipin synthase catalyzes the synthesis of cardiolipin by transferring a phosphatidyl group from a second CDP-diacylglycerol to PG. It requires a divalent metal cation cofactor.